# Microbial metabolism in diverse environments - Sphingomonas paucimobilis (part 1 of 2)
KEGG pathway spau01120
Organism: Sphingomonas paucimobilis (Prokaryotes > Bacteria > Alphaproteobacteria > Sphingomonas)
Genes are placed on KEGG's reference pathway by orthology. The organism may not use every step.
Class: Pathway map

## Pentose phosphate pathway (Pentose phosphate cycle) (module M00004, complete in this genome)
(1) beta-D-Glucose 6-phosphate <=> D-Glucono-1,5-lactone 6-phosphate. beta-D-Glucose 6-phosphate + NADP+ <=> D-Glucono-1,5-lactone 6-phosphate + NADPH + H+ (R02736, EC 1.1.1.363, 1.1.1.49). Catalysed by glucose-6-phosphate 1-dehydrogenase: zwf (DRN02_001885). Alternatively: beta-D-Glucose 6-phosphate + NAD+ <=> D-Glucono-1,5-lactone 6-phosphate + NADH + H+ (R10907, EC 1.1.1.363). Catalysed by glucose-6-phosphate 1-dehydrogenase: zwf.
(2) D-Glucono-1,5-lactone 6-phosphate <=> 6-Phospho-D-gluconate. D-Glucono-1,5-lactone 6-phosphate + H2O <=> 6-Phospho-D-gluconate (R02035, EC 3.1.1.31). Catalysed by 6-phosphogluconolactonase: pgl (DRN02_001880); 6-phosphogluconolactonase: DRN02_010130.
(3) 6-Phospho-D-gluconate <=> D-Ribulose 5-phosphate. 6-Phospho-D-gluconate + NADP+ <=> D-Ribulose 5-phosphate + CO2 + NADPH + H+ (R01528, EC 1.1.1.44). Catalysed by 6-phosphogluconate dehydrogenase: gnd (DRN02_008395). Alternatively: 6-Phospho-D-gluconate + NAD+ <=> D-Ribulose 5-phosphate + CO2 + NADH + H+ (R10221, EC 1.1.1.343). Catalysed by 6-phosphogluconate dehydrogenase: gnd.
(4) D-Ribulose 5-phosphate <=> D-Xylulose 5-phosphate (R01529, EC 5.1.3.1). Catalysed by ribulose-phosphate 3-epimerase: DRN02_012735.
(5) From the product of step 3: D-Ribulose 5-phosphate <=> D-Ribose 5-phosphate. D-Ribose 5-phosphate <=> D-Ribulose 5-phosphate (R01056, EC 5.3.1.6). Catalysed by ribose 5-phosphate isomerase A: rpiA (DRN02_008410); ribose 5-phosphate isomerase B: rpiB (DRN02_011460).
(6) D-Ribose 5-phosphate + D-Xylulose 5-phosphate <=> Sedoheptulose 7-phosphate + D-Glyceraldehyde 3-phosphate. Sedoheptulose 7-phosphate + D-Glyceraldehyde 3-phosphate <=> D-Ribose 5-phosphate + D-Xylulose 5-phosphate (R01641, EC 2.2.1.1). Catalysed by transketolase: tkt (DRN02_008405).
(7) Sedoheptulose 7-phosphate + D-Glyceraldehyde 3-phosphate <=> D-Erythrose 4-phosphate + D-Fructose 6-phosphate (R08575, EC 2.2.1.2). Catalysed by transaldolase: tal (DRN02_008400).
(8) D-Erythrose 4-phosphate + D-Xylulose 5-phosphate <=> D-Fructose 6-phosphate + D-Glyceraldehyde 3-phosphate. D-Fructose 6-phosphate + D-Glyceraldehyde 3-phosphate <=> D-Erythrose 4-phosphate + D-Xylulose 5-phosphate (R01067, EC 2.2.1.1). Catalysed by transketolase: tkt.
(9) D-Fructose 6-phosphate <=> alpha-D-Glucose 6-phosphate. alpha-D-Glucose 6-phosphate <=> D-Fructose 6-phosphate (R13199, EC 5.3.1.9). Catalysed by glucose-6-phosphate isomerase: DRN02_009505.
(10) alpha-D-Glucose 6-phosphate <=> beta-D-Glucose 6-phosphate (R02739, EC 5.3.1.9). Catalysed by glucose-6-phosphate isomerase: DRN02_009505.

## Entner-Doudoroff pathway, glucose-6P => glyceraldehyde-3P + pyruvate (module M00008, complete in this genome)
(1) beta-D-Glucose 6-phosphate <=> D-Glucono-1,5-lactone 6-phosphate. Reaction R02736 (zwf), as in step 1 of module M00004.
(2) D-Glucono-1,5-lactone 6-phosphate <=> 6-Phospho-D-gluconate. Reaction R02035 (pgl, DRN02_010130), as in step 2 of module M00004.
(3) 6-Phospho-D-gluconate <=> 2-Dehydro-3-deoxy-6-phospho-D-gluconate. 6-Phospho-D-gluconate <=> 2-Dehydro-3-deoxy-6-phospho-D-gluconate + H2O (R02036, EC 4.2.1.12). Catalysed by phosphogluconate dehydratase: DRN02_001875.
(4) 2-Dehydro-3-deoxy-6-phospho-D-gluconate <=> D-Glyceraldehyde 3-phosphate + Pyruvate (R05605, EC 4.1.2.14). Catalysed by 2-dehydro-3-deoxyphosphogluconate aldolase / (4S)-4-hydroxy-2-oxoglutarate aldolase: eda (DRN02_001865).

## Assimilatory nitrate reduction, nitrate => ammonia (module M00531, complete in this genome)
(1) Nitrate <=> Nitrite. Nitrite + Acceptor + H2O <=> Nitrate + Reduced acceptor (R00798, EC 1.7.99.-). Catalysed by assimilatory nitrate reductase catalytic subunit: DRN02_000425.
(2) Nitrite <=> Ammonia. Ammonia + 3 NAD+ + 2 H2O <=> Nitrite + 3 NADH + 3 H+ (R00787, EC 1.7.1.4). Catalysed by nitrite reductase [NAD(P)H] small subunit: nirD (DRN02_000430); nitrite reductase [NAD(P)H] large subunit: DRN02_000435. Alternatively: Ammonia + 3 NADP+ + 2 H2O <=> Nitrite + 3 NADPH + 3 H+ (R00789, EC 1.7.1.4). Catalysed by nitrite reductase [NAD(P)H] small subunit: nirD; nitrite reductase [NAD(P)H] large subunit: DRN02_000435.

## CAM (Crassulacean acid metabolism), dark (module M00168, complete in this genome)
(1) Phosphoenolpyruvate + CO2 <=> Oxaloacetate. Orthophosphate + Oxaloacetate <=> H2O + Phosphoenolpyruvate + CO2 (R00345, EC 4.1.1.31). Catalysed by phosphoenolpyruvate carboxylase: DRN02_014560.
(2) Oxaloacetate <=> (S)-Malate. (S)-Malate + NAD+ <=> Oxaloacetate + NADH + H+ (R00342, EC 1.1.1.37). Catalysed by malate dehydrogenase: mdh (DRN02_016240).

## CAM (Crassulacean acid metabolism), light (module M00169, complete in this genome)
(1) (S)-Malate <=> Pyruvate + CO2. (S)-Malate + NADP+ <=> Pyruvate + CO2 + NADPH + H+ (R00216, EC 1.1.1.40). Catalysed by malate dehydrogenase (oxaloacetate-decarboxylating)(NADP+): DRN02_016035.
(2) Pyruvate <=> Phosphoenolpyruvate. ATP + Pyruvate + Orthophosphate <=> AMP + Phosphoenolpyruvate + Diphosphate (R00206, EC 2.7.9.1). Catalysed by pyruvate, orthophosphate dikinase: DRN02_008660.

## Reductive pentose phosphate cycle (Calvin cycle) (module M00165, partly present)
(1) CO2 + D-Ribulose 1,5-bisphosphate <=> 3-Phospho-D-glycerate. Reaction R00024. No gene is listed for this step.
(2) 3-Phospho-D-glycerate <=> 3-Phospho-D-glyceroyl phosphate. ATP + 3-Phospho-D-glycerate <=> ADP + 3-Phospho-D-glyceroyl phosphate (R01512, EC 2.7.2.3). Catalysed by phosphoglycerate kinase: DRN02_005875.
(3) 3-Phospho-D-glyceroyl phosphate <=> D-Glyceraldehyde 3-phosphate. D-Glyceraldehyde 3-phosphate + Orthophosphate + NAD+ <=> 3-Phospho-D-glyceroyl phosphate + NADH + H+ (R01061, EC 1.2.1.12). Catalysed by glyceraldehyde 3-phosphate dehydrogenase (phosphorylating): gap (DRN02_005885).
(4) D-Glyceraldehyde 3-phosphate <=> Glycerone phosphate (R01015, EC 5.3.1.1). Catalysed by triosephosphate isomerase (TIM): DRN02_005630.
(5) D-Glyceraldehyde 3-phosphate + Glycerone phosphate <=> D-Fructose 1,6-bisphosphate. D-Fructose 1,6-bisphosphate <=> Glycerone phosphate + D-Glyceraldehyde 3-phosphate (R01068, EC 4.1.2.13). Catalysed by fructose-bisphosphate aldolase, class I: DRN02_005855.
(6) D-Fructose 1,6-bisphosphate <=> D-Fructose 6-phosphate. D-Fructose 1,6-bisphosphate + H2O <=> D-Fructose 6-phosphate + Orthophosphate (R00762, EC 3.1.3.11). Catalysed by fructose-1,6-bisphosphatase I: DRN02_017170, DRN02_018105; fructose-1,6-bisphosphatase II / sedoheptulose-1,7-bisphosphatase: glpX (DRN02_010530).
(7) D-Fructose 6-phosphate + D-Glyceraldehyde 3-phosphate <=> D-Erythrose 4-phosphate + D-Xylulose 5-phosphate. Reaction R01067 (tkt), as in step 8 of module M00004.
(8) D-Erythrose 4-phosphate + Glycerone phosphate <=> Sedoheptulose 1,7-bisphosphate. Sedoheptulose 1,7-bisphosphate <=> Glycerone phosphate + D-Erythrose 4-phosphate (R01829, EC 4.1.2.13). Catalysed by fructose-bisphosphate aldolase, class I: DRN02_005855.
(9) From the product of step 7: D-Erythrose 4-phosphate + D-Fructose 6-phosphate <=> Sedoheptulose 7-phosphate + D-Glyceraldehyde 3-phosphate. Reaction R08575 (tal), as in step 7 of module M00004.
(10) From the product of step 8: Sedoheptulose 1,7-bisphosphate <=> Sedoheptulose 7-phosphate. Sedoheptulose 1,7-bisphosphate + H2O <=> Sedoheptulose 7-phosphate + Orthophosphate (R01845, EC 3.1.3.11, 3.1.3.37). Catalysed by fructose-1,6-bisphosphatase II / sedoheptulose-1,7-bisphosphatase: glpX.
(11) Sedoheptulose 7-phosphate + D-Glyceraldehyde 3-phosphate <=> D-Ribose 5-phosphate + D-Xylulose 5-phosphate. Reaction R01641 (tkt), as in step 6 of module M00004.
(12) D-Ribose 5-phosphate <=> D-Ribulose 5-phosphate. Reaction R01056 (rpiA, rpiB), as in step 5 of module M00004.
(13) From the product of step 11: D-Xylulose 5-phosphate <=> D-Ribulose 5-phosphate. Reaction R01529 (DRN02_012735), as in step 4 of module M00004.
(14) D-Ribulose 5-phosphate <=> D-Ribulose 1,5-bisphosphate. Reaction R01523. No gene is listed for this step.

## Reductive citrate cycle (Arnon-Buchanan cycle) (module M00173, partly present)
(1) Acetyl-CoA <=> Pyruvate. Reaction R01196 or R10866. No gene is listed for this step.
(2) Pyruvate <=> Phosphoenolpyruvate. Reaction R00206 (DRN02_008660), as in step 2 of module M00169.
(3) Phosphoenolpyruvate <=> Oxaloacetate. Reaction R00345 (DRN02_014560), as in step 1 of module M00168.
(4) Oxaloacetate <=> (S)-Malate. Reaction R00342 (mdh), as in step 2 of module M00168.
(5) (S)-Malate <=> Fumarate. (S)-Malate <=> Fumarate + H2O (R01082, EC 4.2.1.2). Catalysed by fumarate hydratase, class I: DRN02_010205; fumarate hydratase, class II: fumC (DRN02_008875).
(6) Fumarate <=> Succinate. Quinone + Succinate <=> Hydroquinone + Fumarate (R02164, EC 1.3.5.1). Catalysed by succinate dehydrogenase flavoprotein subunit: DRN02_016090; succinate dehydrogenase iron-sulfur subunit: DRN02_016230; succinate dehydrogenase cytochrome b subunit: sdhC (DRN02_016100); succinate dehydrogenase membrane anchor subunit: sdhD (DRN02_016095).
(7) Succinate <=> Succinyl-CoA. ATP + Succinate + CoA <=> ADP + Orthophosphate + Succinyl-CoA (R00405, EC 6.2.1.5). Catalysed by succinyl-CoA synthetase alpha subunit: sucD (DRN02_016250); succinyl-CoA synthetase beta subunit: DRN02_013370.
(8) Succinyl-CoA <=> 2-Oxoglutarate. Reaction R01197. No gene is listed for this step.
(9) 2-Oxoglutarate <=> Isocitrate. Isocitrate + NADP+ <=> 2-Oxoglutarate + CO2 + NADPH + H+ (R00267, EC 1.1.1.42). Catalysed by isocitrate dehydrogenase: DRN02_004900.
(10) Isocitrate <=> cis-Aconitate. Isocitrate <=> cis-Aconitate + H2O (R01900, EC 4.2.1.3). Catalysed by aconitate hydratase A / 2-methylisocitrate dehydratase: acnA (DRN02_008460).
(11) cis-Aconitate <=> Citrate. Citrate <=> cis-Aconitate + H2O (R01325, EC 4.2.1.3). Catalysed by aconitate hydratase A / 2-methylisocitrate dehydratase: acnA.
(12) Citrate <=> (3S)-Citryl-CoA. Reaction R01322. No gene is listed for this step.
(13) (3S)-Citryl-CoA <=> Oxaloacetate + Acetyl-CoA. Reaction R00354. No gene is listed for this step.

## Phenylacetate degradation, phenylaxetate => acetyl-CoA/succinyl-CoA (module M00878, partly present)
(1) Phenylacetic acid <=> Phenylacetyl-CoA. ATP + Phenylacetic acid + CoA <=> AMP + Diphosphate + Phenylacetyl-CoA (R02539, EC 6.2.1.30). Catalysed by phenylacetate-CoA ligase: DRN02_010905.
(2) Phenylacetyl-CoA <=> 2-(1,2-Epoxy-1,2-dihydrophenyl)acetyl-CoA. Phenylacetyl-CoA + Oxygen + NADPH + H+ <=> 2-(1,2-Epoxy-1,2-dihydrophenyl)acetyl-CoA + H2O + NADP+ (R09838, EC 1.14.13.149). Catalysed by ring-1,2-phenylacetyl-CoA epoxidase subunit PaaA: DRN02_010935; ring-1,2-phenylacetyl-CoA epoxidase subunit PaaB: DRN02_010940; ring-1,2-phenylacetyl-CoA epoxidase subunit PaaC: paaI (DRN02_010945); ring-1,2-phenylacetyl-CoA epoxidase subunit PaaD: paaJ (DRN02_010950); ring-1,2-phenylacetyl-CoA epoxidase subunit PaaE: paaK (DRN02_010955).
(3) 2-(1,2-Epoxy-1,2-dihydrophenyl)acetyl-CoA <=> 2-Oxepin-2(3H)-ylideneacetyl-CoA (R09837, EC 5.3.3.18). Catalysed by 2-(1,2-epoxy-1,2-dihydrophenyl)acetyl-CoA isomerase: DRN02_010915, DRN02_016135.
(4) 2-Oxepin-2(3H)-ylideneacetyl-CoA <=> 3-Oxo-5,6-dehydrosuberyl-CoA semialdehyde. 2-Oxepin-2(3H)-ylideneacetyl-CoA + H2O <=> 3-Oxo-5,6-dehydrosuberyl-CoA semialdehyde (R09836, EC 3.3.2.12). Catalysed by oxepin-CoA hydrolase / 3-oxo-5,6-dehydrosuberyl-CoA semialdehyde dehydrogenase: paaZ (DRN02_010910).
(5) 3-Oxo-5,6-dehydrosuberyl-CoA semialdehyde <=> 3-Oxo-5,6-dehydrosuberyl-CoA. 3-Oxo-5,6-dehydrosuberyl-CoA semialdehyde + NADP+ + H2O <=> 3-Oxo-5,6-dehydrosuberyl-CoA + NADPH + H+ (R09820, EC 1.2.1.91). Catalysed by oxepin-CoA hydrolase / 3-oxo-5,6-dehydrosuberyl-CoA semialdehyde dehydrogenase: paaZ.
(6) 3-Oxo-5,6-dehydrosuberyl-CoA <=> 5-Carboxy-2-pentenoyl-CoA. 3-Oxo-5,6-dehydrosuberyl-CoA + CoA <=> 5-Carboxy-2-pentenoyl-CoA + Acetyl-CoA (R09839, EC 2.3.1.223). Catalysed by 2-(1,2-epoxy-1,2-dihydrophenyl)acetyl-CoA isomerase: DRN02_010915, DRN02_016135.
(7) 5-Carboxy-2-pentenoyl-CoA <=> (3S)-3-Hydroxyadipyl-CoA. 5-Carboxy-2-pentenoyl-CoA + H2O <=> (3S)-3-Hydroxyadipyl-CoA (R06942, EC 4.2.1.17). Catalysed by enoyl-CoA hydratase: DRN02_010065.
(8) (3S)-3-Hydroxyadipyl-CoA <=> 3-Oxoadipyl-CoA. (3S)-3-Hydroxyadipyl-CoA + NAD+ <=> 3-Oxoadipyl-CoA + NADH + H+ (R06941, EC 1.1.1.157). Catalysed by 3-hydroxybutyryl-CoA dehydrogenase: DRN02_010920, DRN02_013165.
(9) 3-Oxoadipyl-CoA <=> Succinyl-CoA. Succinyl-CoA + Acetyl-CoA <=> CoA + 3-Oxoadipyl-CoA (R00829, EC 2.3.1.16, 2.3.1.174). Catalysed by acetyl-CoA acyltransferase: DRN02_006235; 3-oxoadipyl-CoA thiolase: pcaF (DRN02_010930).

## Methylcitrate cycle (module M00982, partly present)
(1) Oxaloacetate + Propanoyl-CoA <=> 2-Methylcitrate. Reaction R00931. No gene is listed for this step.
(2) 2-Methylcitrate <=> 2-Methyl-trans-aconitate. Reaction R11263. No gene is listed for this step.
(3) 2-Methyl-trans-aconitate <=> (Z)-But-2-ene-1,2,3-tricarboxylate. Reaction R11264. No gene is listed for this step.
(4) (Z)-But-2-ene-1,2,3-tricarboxylate <=> (2S,3R)-3-Hydroxybutane-1,2,3-tricarboxylate. (2S,3R)-3-Hydroxybutane-1,2,3-tricarboxylate <=> (Z)-But-2-ene-1,2,3-tricarboxylate + H2O (R04425, EC 4.2.1.99). Catalysed by aconitate hydratase A / 2-methylisocitrate dehydratase: acnA.
(5) (2S,3R)-3-Hydroxybutane-1,2,3-tricarboxylate <=> Succinate. (2S,3R)-3-Hydroxybutane-1,2,3-tricarboxylate <=> Pyruvate + Succinate (R00409, EC 4.1.3.30). Catalysed by isocitrate/methylisocitrate lyase: aceA (DRN02_018010).
(6) Succinate <=> Fumarate. Reaction R02164 (DRN02_016090, DRN02_016230, sdhC, sdhD), as in step 6 of module M00173.
(7) Fumarate <=> (S)-Malate. Reaction R01082 (DRN02_010205, fumC), as in step 5 of module M00173.
(8) (S)-Malate <=> Oxaloacetate. Reaction R00342 (mdh), as in step 2 of module M00168. Alternatively: (S)-Malate + Quinone <=> Oxaloacetate + Hydroquinone (R00361, EC 1.1.5.4). Catalysed by malate dehydrogenase (quinone): mqo (DRN02_007160).

## Assimilatory sulfate reduction, sulfate => H2S (module M00176, partly present)
(1) Sulfate <=> Adenylyl sulfate. ATP + Sulfate <=> Diphosphate + Adenylyl sulfate (R00529, EC 2.7.7.4). Catalysed by bifunctional enzyme CysN/CysC: cysN (DRN02_002260); sulfate adenylyltransferase subunit 2: cysD (DRN02_002265).
(2) Adenylyl sulfate <=> 3'-Phosphoadenylyl sulfate. ATP + Adenylyl sulfate <=> ADP + 3'-Phosphoadenylyl sulfate (R00509, EC 2.7.1.25). Catalysed by bifunctional enzyme CysN/CysC: cysN.
(3) 3'-Phosphoadenylyl sulfate <=> Sulfite. Thioredoxin + 3'-Phosphoadenylyl sulfate <=> Thioredoxin disulfide + Sulfite + Adenosine 3',5'-bisphosphate (R02021, EC 1.8.4.8). Catalysed by phosphoadenosine phosphosulfate reductase: DRN02_017310.
(4) Sulfite <=> Hydrogen sulfide. Hydrogen sulfide + 3 NADP+ + 3 H2O <=> Sulfite + 3 NADPH + 3 H+ (R00858, EC 1.8.1.2). Catalysed by sulfite reductase (NADPH) hemoprotein beta-component: DRN02_017320.

## Galacturonate degradation, bacteria, galacturonate => pyruvate + glyceraldehyde-3P (module M00631, partly present)
(1) D-Galacturonate <=> D-Tagaturonate. Reaction R01983. No gene is listed for this step.
(2) D-Tagaturonate <=> D-Altronate. D-Altronate + NAD+ <=> D-Tagaturonate + NADH + H+ (R02555, EC 1.1.1.58). Catalysed by tagaturonate reductase: DRN02_018165.
(3) D-Altronate <=> 2-Dehydro-3-deoxy-D-gluconate. D-Altronate <=> 2-Dehydro-3-deoxy-D-gluconate + H2O (R01540, EC 4.2.1.7). Catalysed by altronate dehydratase large subunit: DRN02_018160.
(4) 2-Dehydro-3-deoxy-D-gluconate <=> 2-Dehydro-3-deoxy-6-phospho-D-gluconate. ATP + 2-Dehydro-3-deoxy-D-gluconate <=> ADP + 2-Dehydro-3-deoxy-6-phospho-D-gluconate (R01541, EC 2.7.1.45). Catalysed by 2-dehydro-3-deoxygluconokinase: DRN02_001630.
(5) 2-Dehydro-3-deoxy-6-phospho-D-gluconate <=> Pyruvate + D-Glyceraldehyde 3-phosphate. Reaction R05605 (eda), as in step 4 of module M00008.

## Further reactions
  Acetyl-CoA <=> Malonyl-CoA. ATP + Acetyl-CoA + HCO3- <=> ADP + Orthophosphate + Malonyl-CoA (R00742, EC 6.4.1.2). Catalysed by acetyl-CoA carboxylase, biotin carboxylase subunit: accC (DRN02_001125); acetyl-CoA carboxylase carboxyl transferase subunit alpha: DRN02_002340; acetyl-CoA carboxylase carboxyl transferase subunit beta: DRN02_003260; acetyl-CoA carboxylase biotin carboxyl carrier protein: DRN02_001130.
  3-Hydroxypropionyl-CoA <=> Propenoyl-CoA. 3-Hydroxypropionyl-CoA <=> Propenoyl-CoA + H2O (R03045, EC 4.2.1.17). Catalysed by enoyl-CoA hydratase: DRN02_010065.
  Propanoyl-CoA <=> (S)-Methylmalonyl-CoA. ATP + Propanoyl-CoA + HCO3- <=> ADP + Orthophosphate + (S)-Methylmalonyl-CoA (R01859, EC 6.4.1.3). Catalysed by propionyl-CoA carboxylase alpha subunit: DRN02_016150; propionyl-CoA carboxylase beta subunit: DRN02_016120.
  (S)-Methylmalonyl-CoA <=> (R)-Methylmalonyl-CoA. (R)-Methylmalonyl-CoA <=> (S)-Methylmalonyl-CoA (R02765, EC 5.1.99.1). Catalysed by methylmalonyl-CoA/ethylmalonyl-CoA epimerase: mce (DRN02_016130).
  (R)-Methylmalonyl-CoA <=> Succinyl-CoA (R00833, EC 5.4.99.2). Catalysed by methylmalonyl-CoA mutase: DRN02_016140.
  Crotonoyl-CoA <=> (S)-3-Hydroxybutanoyl-CoA. (S)-3-Hydroxybutanoyl-CoA <=> Crotonoyl-CoA + H2O (R03026, EC 4.2.1.17). Catalysed by enoyl-CoA hydratase: DRN02_010065.
  (S)-3-Hydroxybutanoyl-CoA <=> Acetoacetyl-CoA. (S)-3-Hydroxybutanoyl-CoA + NAD+ <=> Acetoacetyl-CoA + NADH + H+ (R01975, EC 1.1.1.35). Catalysed by 3-hydroxyacyl-CoA dehydrogenase: DRN02_006230.
  Acetoacetyl-CoA <=> Acetyl-CoA. 2 Acetyl-CoA <=> CoA + Acetoacetyl-CoA (R00238, EC 2.3.1.16, 2.3.1.9). Catalysed by acetyl-CoA C-acetyltransferase: DRN02_010045, DRN02_017425; acetyl-CoA acyltransferase: DRN02_006235.
  2-Hydroxymuconate <=> gamma-Oxalocrotonate (R03966, EC 5.3.2.6). Catalysed by 4-oxalocrotonate tautomerase: DRN02_012295.
  2-Hydroxy-2,4-pentadienoate <=> 4-Hydroxy-2-oxopentanoate. 2-Hydroxy-2,4-pentadienoate + H2O <=> 4-Hydroxy-2-oxopentanoate (R02601, EC 4.2.1.80). Catalysed by 2-keto-4-pentenoate hydratase: DRN02_014185.
  2-Hydroxy-5-methyl-cis,cis-muconate <=> 2-Oxo-5-methyl-cis-muconate (R05389, EC 5.3.2.6). Catalysed by 4-oxalocrotonate tautomerase: DRN02_012295.
  Acetoacetyl-CoA <=> (R)-3-Hydroxybutanoyl-CoA. (R)-3-Hydroxybutanoyl-CoA + NADP+ <=> Acetoacetyl-CoA + NADPH + H+ (R01977, EC 1.1.1.36). Catalysed by acetoacetyl-CoA reductase: phbB (DRN02_011860).
  (2S)-Ethylmalonyl-CoA <=> (2R)-Ethylmalonyl-CoA (R09979, EC 5.1.99.1). Catalysed by methylmalonyl-CoA/ethylmalonyl-CoA epimerase: mce.
  Oxaloacetate + Acetyl-CoA <=> Citrate. Citrate + CoA <=> Acetyl-CoA + H2O + Oxaloacetate (R00351, EC 2.3.3.1). Catalysed by citrate synthase: DRN02_005690.
  Isocitrate <=> Oxalosuccinate. Isocitrate + NADP+ <=> Oxalosuccinate + NADPH + H+ (R01899, EC 1.1.1.42). Catalysed by isocitrate dehydrogenase: DRN02_004900.
  Oxalosuccinate <=> 2-Oxoglutarate. Oxalosuccinate <=> 2-Oxoglutarate + CO2 (R00268, EC 1.1.1.42). Catalysed by isocitrate dehydrogenase: DRN02_004900.
  2-Oxoglutarate <=> L-Glutamate. L-Glutamate + NADP+ + H2O <=> 2-Oxoglutarate + Ammonia + NADPH + H+ (R00248, EC 1.4.1.13). Catalysed by glutamate synthase (NADPH) large chain: gltB (DRN02_012350); glutamate synthase (NADPH) small chain: DRN02_012360.
  5-Oxopentanoate <=> Glutarate. 5-Oxopentanoate + NAD+ + H2O <=> Glutarate + NADH + H+ (R02401, EC 1.2.1.20). Catalysed by succinate-semialdehyde dehydrogenase / glutarate-semialdehyde dehydrogenase: DRN02_000925, DRN02_001735, DRN02_014175.
  Glutarate <=> Glutaryl-CoA. Glutarate + Succinyl-CoA <=> Glutaryl-CoA + Succinate (R13035, EC 2.8.3.-). Catalysed by glutaryl-CoA transferase: DRN02_001045.
  Glutaryl-CoA <=> Crotonoyl-CoA. Glutaryl-CoA + Electron-transferring flavoprotein <=> Crotonoyl-CoA + Reduced electron-transferring flavoprotein + CO2 (R02488, EC 1.3.8.6). Catalysed by glutaryl-CoA dehydrogenase: DRN02_001050.
  L-Lysine <=> D-Lysine (R00460, EC 5.1.1.10). Catalysed by amino-acid racemase: DRN02_004105.
  Delta1-Piperideine-2-carboxylate <=> L-Pipecolate. L-Pipecolate + NADP+ <=> Delta1-Piperideine-2-carboxylate + NADPH + H+ (R02203, EC 1.5.1.21). Catalysed by delta1-piperideine-2-carboxylate reductase: DRN02_003880.
  Glycine <=> L-Serine. 5,10-Methylenetetrahydrofolate + Glycine + H2O <=> Tetrahydrofolate + L-Serine (R00945, EC 2.1.2.1). Catalysed by glycine hydroxymethyltransferase: DRN02_000790, DRN02_004570, DRN02_011455.
  Hydroxypyruvate <=> D-Glycerate. D-Glycerate + NAD+ <=> Hydroxypyruvate + NADH + H+ (R01388, EC 1.1.1.26). Catalysed by glyoxylate reductase: DRN02_017415.
  2-Phospho-D-glycerate <=> Phosphoenolpyruvate. 2-Phospho-D-glycerate <=> Phosphoenolpyruvate + H2O (R00658, EC 4.2.1.11). Catalysed by enolase 1/2/3: DRN02_003180.
  trans-Cinnamate <=> cis-3-(3-Carboxyethenyl)-3,5-cyclohexadiene-1,2-diol. trans-Cinnamate + Oxygen + NADH + H+ <=> cis-3-(3-Carboxyethenyl)-3,5-cyclohexadiene-1,2-diol + NAD+ (R06783, EC 1.14.12.19). Catalysed by 3-phenylpropionate/trans-cinnamate dioxygenase ferredoxin reductase component: DRN02_006290.
  Acetate <=> Acetyl-CoA. ATP + Acetate + CoA <=> AMP + Diphosphate + Acetyl-CoA (R00235, EC 6.2.1.1). Catalysed by acetyl-CoA synthetase: acs (DRN02_000710), acs (DRN02_015230).
  10-Formyltetrahydrofolate <=> 5,10-Methenyltetrahydrofolate. 5,10-Methenyltetrahydrofolate + H2O <=> 10-Formyltetrahydrofolate + H+ (R01655, EC 3.5.4.9). Catalysed by methylenetetrahydrofolate dehydrogenase (NADP+) / methenyltetrahydrofolate cyclohydrolase: folD (DRN02_000860), folD (DRN02_013255).
  5,10-Methenyltetrahydrofolate <=> 5,10-Methylenetetrahydrofolate. 5,10-Methylenetetrahydrofolate + NADP+ <=> 5,10-Methenyltetrahydrofolate + NADPH (R01220, EC 1.5.1.5). Catalysed by methylenetetrahydrofolate dehydrogenase (NADP+) / methenyltetrahydrofolate cyclohydrolase: folD.
  5,10-Methylenetetrahydrofolate <=> 5-Methyltetrahydrofolate. 5-Methyltetrahydrofolate + NAD+ <=> 5,10-Methylenetetrahydrofolate + NADH + H+ (R07168, EC 1.5.1.54). Catalysed by methylenetetrahydrofolate reductase (NADH): DRN02_007145.
  Maleic acid <=> Fumarate (R01087, EC 5.2.1.1). Catalysed by maleate isomerase: DRN02_014270.
  (2R)-3-Sulfolactate <=> 3-Sulfopyruvate. (2R)-3-Sulfolactate + NAD+ <=> 3-Sulfopyruvate + NADH + H+ (R07136, EC 1.1.1.37). Catalysed by malate dehydrogenase: mdh.
  L-Aspartate <=> 4-Phospho-L-aspartate. ATP + L-Aspartate <=> ADP + 4-Phospho-L-aspartate (R00480, EC 2.7.2.4). Catalysed by aspartate kinase: DRN02_013930.
  4-Phospho-L-aspartate <=> L-Aspartate 4-semialdehyde. L-Aspartate 4-semialdehyde + Orthophosphate + NADP+ <=> 4-Phospho-L-aspartate + NADPH + H+ (R02291, EC 1.2.1.11). Catalysed by aspartate-semialdehyde dehydrogenase: DRN02_005575.
  L-Aspartate 4-semialdehyde <=> L-2,4-Diaminobutanoate. L-Glutamate + L-Aspartate 4-semialdehyde <=> 2-Oxoglutarate + L-2,4-Diaminobutanoate (R06977, EC 2.6.1.76). Catalysed by L-2,4-diaminobutyrate transaminase: DRN02_014165.
  3-Oxopropanoate <=> Acetyl-CoA. 3-Oxopropanoate + CoA + NAD+ <=> Acetyl-CoA + CO2 + NADH + H+ (R00705, EC 1.2.1.18, 1.2.1.27). Catalysed by malonate-semialdehyde dehydrogenase (acetylating) / methylmalonate-semialdehyde dehydrogenase: DRN02_010080.
  3-Oxopropanoate <=> Acetyl-CoA. 3-Oxopropanoate + CoA + NADP+ <=> Acetyl-CoA + CO2 + NADPH + H+ (R00706, EC 1.2.1.18). Catalysed by malonate-semialdehyde dehydrogenase (acetylating) / methylmalonate-semialdehyde dehydrogenase: DRN02_010080.
  Oxaloacetate <=> Phosphoenolpyruvate. ATP + Oxaloacetate <=> ADP + Phosphoenolpyruvate + CO2 (R00341, EC 4.1.1.49). Catalysed by phosphoenolpyruvate carboxykinase (ATP): DRN02_003605.
  3-(Methylthio)propanoyl-CoA <=> 3-(Methylthio)acryloyl-CoA. 3-(Methylthio)propanoyl-CoA + Acceptor <=> 3-(Methylthio)acryloyl-CoA + Reduced acceptor (R11130, EC 1.3.99.41). Catalysed by 3-(methylsulfanyl)propanoyl-CoA dehydrogenase: DRN02_006225.
  Thiosulfate <=> Tetrathionate. 2 Thiosulfate + 2 Ferricytochrome c <=> Tetrathionate + 2 Ferrocytochrome c (R00029, EC 1.8.2.2). Catalysed by thiosulfate dehydrogenase: DRN02_017405.
  Acetaldehyde <=> Acetate. Acetaldehyde + NADP+ + H2O <=> Acetate + NADPH + H+ (R00711, EC 1.2.1.-). Catalysed by aldehyde dehydrogenase: DRN02_002485.
  Glycolate <=> Glyoxylate. Glycolate + NAD+ <=> Glyoxylate + NADH + H+ (R00717, EC 1.1.1.26). Catalysed by glyoxylate reductase: DRN02_017415.
  Fumarate + Acetoacetate <=> 4-Fumarylacetoacetate. Acetoacetate + Fumarate <=> 4-Fumarylacetoacetate + H2O (R01364, EC 3.7.1.2). Catalysed by fumarylacetoacetate (FAA) hydrolase: DRN02_013780.
  (S)-Malate <=> Glyoxylate. (S)-Malate + CoA <=> Acetyl-CoA + H2O + Glyoxylate (R00472, EC 2.3.3.9). Catalysed by malate synthase: DRN02_003025.
  Pyruvate <=> Phosphoenolpyruvate. ATP + Pyruvate <=> ADP + Phosphoenolpyruvate (R00200, EC 2.7.1.40). Catalysed by pyruvate kinase: pyk (DRN02_016285).
